# Biosynthesis of secondary metabolites - Acinetobacter portensis (part 2 of 2)
KEGG pathway apot01110
Organism: Acinetobacter portensis (Prokaryotes > Bacteria > other Gammaproteobacteria > Acinetobacter)
The steps and any description are KEGG's general ones. This genome's genes are matched to them by orthology.

## Further reactions
  L-Glutamate + L-Cysteine => gamma-L-Glutamyl-L-cysteine. ATP + L-Glutamate + L-Cysteine <=> ADP + Orthophosphate + gamma-L-Glutamyl-L-cysteine (R00894, EC 6.3.2.2). Catalysed by glutamate---cysteine ligase: gshA (MZO21_00465).
  trans,trans-Farnesyl diphosphate <=> di-trans,poly-cis-Undecaprenyl diphosphate. trans,trans-Farnesyl diphosphate + 8 Isopentenyl diphosphate <=> di-trans,poly-cis-Undecaprenyl diphosphate + 8 Diphosphate (R06447, EC 2.5.1.31). Catalysed by undecaprenyl diphosphate synthase: uppS (MZO21_07235).
  trans,trans-Farnesyl diphosphate <=> all-trans-Octaprenyl diphosphate. trans,trans-Farnesyl diphosphate + 5 Isopentenyl diphosphate <=> all-trans-Octaprenyl diphosphate + 5 Diphosphate (R09248, EC 2.5.1.90). Catalysed by octaprenyl-diphosphate synthase: MZO21_09355.
  Acyl-carrier protein + Malonyl-CoA <=> Malonyl-[acyl-carrier protein]. Malonyl-CoA + Acyl-carrier protein <=> CoA + Malonyl-[acyl-carrier protein] (R01626, EC 2.3.1.39). Catalysed by [acyl-carrier-protein] S-malonyltransferase: fabD (MZO21_03305), MZO21_09415.
  Acetyl-CoA <=> Malonyl-CoA. ATP + Acetyl-CoA + HCO3- <=> ADP + Orthophosphate + Malonyl-CoA (R00742, EC 6.4.1.2). Catalysed by acetyl-CoA carboxylase, biotin carboxylase subunit: accC (MZO21_05855); acetyl-CoA carboxylase carboxyl transferase subunit alpha: MZO21_02620; acetyl-CoA carboxylase carboxyl transferase subunit beta: accD (MZO21_10080); acetyl-CoA carboxylase biotin carboxyl carrier protein: accB (MZO21_05860).
  Acetate <=> Acetyl-CoA. ATP + Acetate + CoA <=> AMP + Diphosphate + Acetyl-CoA (R00235, EC 6.2.1.1). Catalysed by acetyl-CoA synthetase: acs (MZO21_00720).
  Propanoyl-CoA + Acetyl-CoA <=> 2-Methylacetoacetyl-CoA. Propanoyl-CoA + Acetyl-CoA <=> CoA + 2-Methylacetoacetyl-CoA (R00927, EC 2.3.1.16). Catalysed by acetyl-CoA acyltransferase: fadA.
  Acetaldehyde <=> Acetate. Acetaldehyde + NADP+ + H2O <=> Acetate + NADPH + H+ (R00711, EC 1.2.1.-). Catalysed by aldehyde dehydrogenase: MZO21_06220.
  Malonyl-CoA <=> Dodecanoyl-[acyl-carrier protein]. Malonyl-CoA + Acetyl-CoA <=> Dodecanoyl-[acyl-carrier protein] (R11671). Catalysed by 3-oxoacyl-[acyl-carrier protein] reductase: fabG (MZO21_03310), MZO21_04070, MZO21_05935, MZO21_10380; enoyl-[acyl-carrier protein] reductase I: MZO21_02355; [acyl-carrier-protein] S-malonyltransferase: fabD, MZO21_09415.
  L-Aspartate <=> Oxaloacetate. L-Aspartate + 2-Oxoglutarate <=> Oxaloacetate + L-Glutamate (R00355, EC 2.6.1.1). Catalysed by aspartate aminotransferase: MZO21_04965.
  Pyruvate <=> Phosphoenolpyruvate. ATP + Pyruvate + H2O <=> AMP + Phosphoenolpyruvate + Orthophosphate (R00199, EC 2.7.9.2). Catalysed by pyruvate, water dikinase: ppsA (MZO21_05735).
  Pyruvate <=> Acetyl-CoA. Pyruvate + CoA + NAD+ <=> Acetyl-CoA + CO2 + NADH + H+ (R00209, EC 1.2.1.104). Catalysed by pyruvate dehydrogenase E1 component: aceE (MZO21_00640); dihydrolipoyl dehydrogenase: MZO21_02235, lpdA; pyruvate dehydrogenase E2 component (dihydrolipoyllysine-residue acetyltransferase): MZO21_00645.
  Oxaloacetate <=> Phosphoenolpyruvate. GTP + Oxaloacetate <=> GDP + Phosphoenolpyruvate + CO2 (R00431, EC 4.1.1.32). Catalysed by phosphoenolpyruvate carboxykinase (GTP): MZO21_08785.
  Oxaloacetate <=> Phosphoenolpyruvate. ITP + Oxaloacetate <=> IDP + Phosphoenolpyruvate + CO2 (R00726, EC 4.1.1.32). Catalysed by phosphoenolpyruvate carboxykinase (GTP): MZO21_08785.
  (S)-4-Hydroxymandelate <=> 4-Hydroxyphenylglyoxylate. (S)-4-Hydroxymandelate + Oxygen <=> 4-Hydroxyphenylglyoxylate + Hydrogen peroxide (R06633, EC 1.1.3.46). Catalysed by 4-hydroxymandelate oxidase: MZO21_10675.
  L-Tyrosine <=> 3-(4-Hydroxyphenyl)pyruvate. L-Tyrosine + 2-Oxoglutarate <=> 3-(4-Hydroxyphenyl)pyruvate + L-Glutamate (R00734, EC 2.6.1.1, 2.6.1.9). Catalysed by aspartate aminotransferase: MZO21_04965; histidinol-phosphate aminotransferase: hisC.
  Dimethylallyl diphosphate <=> tRNA containing 6-isopentenyladenosine. Dimethylallyl diphosphate + tRNA adenine <=> Diphosphate + tRNA containing 6-isopentenyladenosine (R01122, EC 2.5.1.75). Catalysed by tRNA dimethylallyltransferase: miaA (MZO21_07485).
  Dimethylallyl diphosphate <=> 1-Hydroxy-2-methyl-2-butenyl 4-diphosphate. Dimethylallyl diphosphate + 2 Oxidized ferredoxin + H2O <=> 1-Hydroxy-2-methyl-2-butenyl 4-diphosphate + 2 Reduced ferredoxin + 2 H+ (R08210, EC 1.17.7.4). Catalysed by 4-hydroxy-3-methylbut-2-en-1-yl diphosphate reductase: ispH.
  Menaquinone <=> Menaquinol. Menaquinone + H+ + NADH <=> Menaquinol + NAD+ (R02964, EC 1.6.5.2). Catalysed by NAD(P)H dehydrogenase (quinone): wrbA (MZO21_02105), MZO21_09150; NAD(P)H dehydrogenase (quinone): MZO21_05020.
  Isochorismate <=> Salicylate. Isochorismate <=> Salicylate + Pyruvate (R06602, EC 4.2.99.21). Catalysed by isochorismate pyruvate lyase: MZO21_12535.
  Phylloquinol <=> Phylloquinone. Phylloquinone + NADH + H+ <=> Phylloquinol + NAD+ (R03816, EC 1.6.5.2). Catalysed by NAD(P)H dehydrogenase (quinone): wrbA, MZO21_09150; NAD(P)H dehydrogenase (quinone): MZO21_05020.
  L-Valine <=> 3-Methyl-2-oxobutanoic acid. L-Valine + Pyruvate <=> 3-Methyl-2-oxobutanoic acid + L-Alanine (R01215, EC 2.6.1.66). Catalysed by alanine-synthesizing transaminase: MZO21_07800.
  2-Oxoglutarate <=> Succinyl-CoA. 2-Oxoglutarate + CoA + NAD+ <=> Succinyl-CoA + CO2 + NADH + H+ (R08549, EC 1.2.1.105). Catalysed by 2-oxoglutarate dehydrogenase E1 component: MZO21_09060; dihydrolipoyl dehydrogenase: MZO21_02235, lpdA; 2-oxoglutarate dehydrogenase E2 component (dihydrolipoamide succinyltransferase): odhB (MZO21_09055).
  L-Glutamate <=> 2-Oxoglutarate. 2 L-Glutamate + NADP+ <=> L-Glutamine + 2-Oxoglutarate + NADPH + H+ (R00114, EC 1.4.1.13). Catalysed by glutamate synthase (NADPH) large chain: gltB (MZO21_01160); glutamate synthase (NADPH) small chain: MZO21_01165.
  L-Glutamate <=> L-Glutamyl 5-phosphate. ATP + L-Glutamate <=> ADP + L-Glutamyl 5-phosphate (R00239, EC 2.7.2.11). Catalysed by glutamate 5-kinase: proB (MZO21_05045).
  L-Glutamate <=> N-Acetyl-L-glutamate. Acetyl-CoA + L-Glutamate <=> CoA + N-Acetyl-L-glutamate (R00259, EC 2.3.1.1). Catalysed by glutamate N-acetyltransferase / amino-acid N-acetyltransferase: argJ (MZO21_10055); amino-acid N-acetyltransferase: argA (MZO21_00170).
  N-Acetyl-L-glutamate <=> N-Acetyl-L-glutamate 5-phosphate. ATP + N-Acetyl-L-glutamate <=> ADP + N-Acetyl-L-glutamate 5-phosphate (R02649, EC 2.7.2.8). Catalysed by acetylglutamate kinase: argB (MZO21_09600).
  L-Glutamate + L-Aspartate 4-semialdehyde <=> 2-Oxoglutarate + L-2,4-Diaminobutanoate (R06977, EC 2.6.1.76). Catalysed by diaminobutyrate-2-oxoglutarate transaminase: MZO21_05065.
  Links L-2,4-Diaminobutanoate and 1,3-Diaminopropane. L-2,4-Diaminobutanoate <=> 1,3-Diaminopropane + CO2 (R07650, EC 4.1.1.86). Catalysed by L-2,4-diaminobutyrate decarboxylase: MZO21_05070.
  Uroporphyrinogen I <=> Coproporphyrinogen I. Uroporphyrinogen I <=> Coproporphyrinogen I + 4 CO2 (R04972, EC 4.1.1.37). Catalysed by uroporphyrinogen decarboxylase: hemE.
  Heme <=> Heme O. Heme + H2O + trans,trans-Farnesyl diphosphate <=> Heme O + Diphosphate (R07411, EC 2.5.1.141). Catalysed by heme o synthase: cyoE (MZO21_05705).
  3-Phospho-D-glycerate <=> 3-Phospho-D-glyceroyl phosphate. ATP + 3-Phospho-D-glycerate <=> ADP + 3-Phospho-D-glyceroyl phosphate (R01512, EC 2.7.2.3). Catalysed by phosphoglycerate kinase: MZO21_06025.
  3-Phospho-D-glycerate <=> 3-Phosphonooxypyruvate. 3-Phospho-D-glycerate + NAD+ <=> 3-Phosphonooxypyruvate + NADH + H+ (R01513, EC 1.1.1.95). Catalysed by D-3-phosphoglycerate dehydrogenase / 2-oxoglutarate reductase: serA (MZO21_01380).
  L-Serine <=> Pyruvate. L-Serine <=> Pyruvate + Ammonia (R00220, EC 4.3.1.19). Catalysed by threonine dehydratase: ilvA (MZO21_06120).
  L-Serine <=> O-Phospho-L-serine. O-Phospho-L-serine + H2O <=> L-Serine + Orthophosphate (R00582, EC 3.1.3.3). Catalysed by phosphoserine phosphatase: serB (MZO21_00370); phosphoserine / homoserine phosphotransferase: thrH.
  O-Phospho-L-serine <=> 3-Phosphonooxypyruvate. O-Phospho-L-serine + 2-Oxoglutarate <=> 3-Phosphonooxypyruvate + L-Glutamate (R04173, EC 2.6.1.52). Catalysed by phosphoserine aminotransferase: serC (MZO21_08515).
  L-Cystathionine <=> L-Homocysteine. L-Cystathionine + H2O <=> L-Homocysteine + Ammonia + Pyruvate (R01286, EC 4.4.1.13). Catalysed by cysteine-S-conjugate beta-lyase: MZO21_01650.
  L-Homocysteine <=> L-Methionine. 5-Methyltetrahydrofolate + L-Homocysteine <=> Tetrahydrofolate + L-Methionine (R00946, EC 2.1.1.13). Catalysed by 5-methyltetrahydrofolate--homocysteine methyltransferase: metH (MZO21_03875).
  2-(2'-Methylthio)ethylmalic acid <=> 3-(2'-Methylthio)ethylmalic acid (R08620, EC 4.2.1.170). Catalysed by 3-isopropylmalate/(R)-2-methylmalate dehydratase large subunit: leuC.
  2-Oxo-5-methylthiopentanoic acid <=> Homomethionine. 2-Oxo-5-methylthiopentanoic acid + L-Amino acid <=> Homomethionine + 2-Oxo acid (R08622, EC 2.6.1.-). Catalysed by branched-chain amino acid aminotransferase: MZO21_10310.
  L-Homocysteine <=> L-Methionine. 5-Methyltetrahydropteroyltri-L-glutamate + L-Homocysteine <=> Tetrahydropteroyltri-L-glutamate + L-Methionine (R04405, EC 2.1.1.14). Catalysed by 5-methyltetrahydropteroyltriglutamate--homocysteine methyltransferase: MZO21_04105.
  D-Glycerate <=> 2-Phospho-D-glycerate. D-Glycerate + ATP <=> 2-Phospho-D-glycerate + ADP (R08572, EC 2.7.1.165). Catalysed by glycerate 2-kinase: MZO21_02005.
  2-Phospho-D-glycerate <=> Phosphoenolpyruvate. 2-Phospho-D-glycerate <=> Phosphoenolpyruvate + H2O (R00658, EC 4.2.1.11). Catalysed by enolase 1/2/3: eno (MZO21_06460).
  2-Phospho-D-glycerate <=> 3-Phospho-D-glycerate (R01518, EC 5.4.2.12). Catalysed by 2,3-bisphosphoglycerate-independent phosphoglycerate mutase: gpmI (MZO21_11665).
  Ammonia <=> L-Glutamine. L-Glutamine + H2O <=> L-Glutamate + Ammonia (R00256, EC 3.5.1.38, 6.3.5.5). Catalysed by carbamoyl-phosphate synthase large subunit: carB; carbamoyl-phosphate synthase small subunit: carA; glutamin-(asparagin-)ase: MZO21_07805.
  L-Proline <=> (S)-1-Pyrroline-5-carboxylate. L-Proline + NAD+ <=> (S)-1-Pyrroline-5-carboxylate + NADH + H+ (R01248, EC 1.5.1.2). Catalysed by pyrroline-5-carboxylate reductase: proC (MZO21_02630).
  L-Proline <=> (S)-1-Pyrroline-5-carboxylate. L-Proline + NADP+ <=> (S)-1-Pyrroline-5-carboxylate + NADPH + H+ (R01251, EC 1.5.1.2). Catalysed by pyrroline-5-carboxylate reductase: proC.
  L-Proline <=> (S)-1-Pyrroline-5-carboxylate. L-Proline + Quinone <=> (S)-1-Pyrroline-5-carboxylate + Hydroquinone (R01253, EC 1.5.5.2). Catalysed by RHH-type transcriptional regulator, proline utilization regulon repressor / proline dehydrogenase / delta 1-pyrroline-5-carboxylate dehydrogenase: putA (MZO21_06100).
  ATP + Glycerol <=> ADP + sn-Glycerol 3-phosphate (R00847, EC 2.7.1.30). Catalysed by glycerol kinase: glpK (MZO21_09475).
  CDP-diacylglycerol <=> Phosphatidylserine. CDP-diacylglycerol + L-Serine <=> CMP + Phosphatidylserine (R01800, EC 2.7.8.8). Catalysed by CDP-diacylglycerol---serine O-phosphatidyltransferase: pssA (MZO21_02195).
  Phosphatidylserine <=> Phosphatidylethanolamine. Phosphatidylserine <=> Phosphatidylethanolamine + CO2 (R02055, EC 4.1.1.65). Catalysed by phosphatidylserine decarboxylase: asd (MZO21_00415).
  Phosphatidate <=> CDP-diacylglycerol. CTP + Phosphatidate <=> Diphosphate + CDP-diacylglycerol (R01799, EC 2.7.7.41). Catalysed by phosphatidate cytidylyltransferase: MZO21_07230.
  1,2-Diacyl-sn-glycerol <=> Phosphatidate. ATP + 1,2-Diacyl-sn-glycerol <=> ADP + Phosphatidate (R02240, EC 2.7.1.107). Catalysed by diacylglycerol kinase (ATP): MZO21_08765.
  Links Triacylglycerol and 1,2-Diacyl-sn-glycerol. Triacylglycerol + CoA <=> 1,2-Diacyl-sn-glycerol + Acyl-CoA (R02251, EC 2.3.1.20). Catalysed by wax synthase / diacylglycerol O-acyltransferase: MZO21_03395.
  Phosphatidylcholine <=> (9Z,12Z,15Z)-Octadecatrienoic acid. Phosphatidylcholine + H2O <=> 1-Acyl-sn-glycero-3-phosphocholine + (9Z,12Z,15Z)-Octadecatrienoic acid (R07859, EC 3.1.1.4). Catalysed by phospholipase A1/A2: MZO21_06510.
  Phosphatidylcholine <=> (9Z,12Z,15Z)-Octadecatrienoic acid. Phosphatidylcholine + H2O <=> 2-Acyl-sn-glycero-3-phosphocholine + (9Z,12Z,15Z)-Octadecatrienoic acid (R07860, EC 3.1.1.32). Catalysed by phospholipase A1/A2: MZO21_06510.
  ADP <=> ATP. ATP + NDP <=> ADP + Nucleoside triphosphate (R00331, EC 2.7.4.6). Catalysed by nucleoside-diphosphate kinase: ndk (MZO21_02440).
  L-Glutamate 5-semialdehyde <=> L-Glutamyl 5-phosphate. L-Glutamate 5-semialdehyde + Orthophosphate + NADP+ <=> L-Glutamyl 5-phosphate + NADPH + H+ (R03313, EC 1.2.1.41). Catalysed by glutamate-5-semialdehyde dehydrogenase: MZO21_10620.
  N-Acetyl-L-glutamate 5-semialdehyde <=> N-Acetyl-L-glutamate 5-phosphate. N-Acetyl-L-glutamate 5-semialdehyde + Orthophosphate + NADP+ <=> N-Acetyl-L-glutamate 5-phosphate + NADPH + H+ (R03443, EC 1.2.1.38). Catalysed by N-acetyl-gamma-glutamyl-phosphate reductase: argC (MZO21_06140).
  sn-Glycerol 3-phosphate <=> Glycerone phosphate. sn-Glycerol 3-phosphate + NAD+ <=> Glycerone phosphate + NADH + H+ (R00842, EC 1.1.1.94). Catalysed by glycerol-3-phosphate dehydrogenase (NAD(P)+): MZO21_05495.
  sn-Glycerol 3-phosphate <=> Glycerone phosphate. sn-Glycerol 3-phosphate + NADP+ <=> Glycerone phosphate + NADPH + H+ (R00844, EC 1.1.1.94). Catalysed by glycerol-3-phosphate dehydrogenase (NAD(P)+): MZO21_05495.
  sn-Glycerol 3-phosphate <=> 1-Acyl-sn-glycerol 3-phosphate. sn-Glycerol 3-phosphate + Acyl-CoA <=> 1-Acyl-sn-glycerol 3-phosphate + CoA (R00851, EC 2.3.1.15). Catalysed by glycerol-3-phosphate O-acyltransferase: plsB (MZO21_01615), plsB (MZO21_06260).
  D-Ribulose 5-phosphate <=> D-Xylulose 5-phosphate (R01529, EC 5.1.3.1). Catalysed by ribulose-phosphate 3-epimerase: rpe (MZO21_02805).
  2-Polyprenyl-6-methoxyphenol <=> 2-Polyprenyl-6-methoxy-1,4-benzoquinone. 2-Polyprenyl-6-methoxyphenol + Oxygen <=> 2-Polyprenyl-6-methoxy-1,4-benzoquinone + H2O (R08773, EC 1.14.13.-). Catalysed by 2-octaprenyl-6-methoxyphenol hydroxylase: ubiH.
  2-Polyprenyl-6-methoxy-1,4-benzoquinone <=> 2-Polyprenyl-3-methyl-6-methoxy-1,4-benzoquinone. 2-Polyprenyl-6-methoxy-1,4-benzoquinone + S-Adenosyl-L-methionine <=> 2-Polyprenyl-3-methyl-6-methoxy-1,4-benzoquinone + S-Adenosyl-L-homocysteine (R08774). Catalysed by demethylmenaquinone methyltransferase / 2-methoxy-6-polyprenyl-1,4-benzoquinol methylase: ubiE.
  2-Polyprenyl-3-methyl-6-methoxy-1,4-benzoquinone <=> 2-Polyprenyl-3-methyl-5-hydroxy-6-methoxy-1,4-benzoquinone. 2-Polyprenyl-3-methyl-6-methoxy-1,4-benzoquinone + Reduced acceptor + Oxygen <=> 2-Polyprenyl-3-methyl-5-hydroxy-6-methoxy-1,4-benzoquinone + Acceptor + H2O (R08775, EC 1.14.13.-). Catalysed by 3-demethoxyubiquinol 3-hydroxylase: coq7.
  D-Fructose 1,6-bisphosphate <=> Glycerone phosphate + D-Glyceraldehyde 3-phosphate (R01068, EC 4.1.2.13). Catalysed by fructose-bisphosphate aldolase, class II: fba (MZO21_06035).
  D-Glyceraldehyde 3-phosphate <=> Glycerone phosphate (R01015, EC 5.3.1.1). Catalysed by triosephosphate isomerase (TIM): tpiA (MZO21_11230).
  D-Glyceraldehyde 3-phosphate <=> 3-Phospho-D-glyceroyl phosphate. D-Glyceraldehyde 3-phosphate + Orthophosphate + NAD+ <=> 3-Phospho-D-glyceroyl phosphate + NADH + H+ (R01061, EC 1.2.1.12). Catalysed by glyceraldehyde 3-phosphate dehydrogenase (phosphorylating): MZO21_05015, MZO21_05330.
  D-Glyceraldehyde 3-phosphate + D-Fructose 6-phosphate <=> D-Erythrose 4-phosphate + D-Xylulose 5-phosphate. D-Fructose 6-phosphate + D-Glyceraldehyde 3-phosphate <=> D-Erythrose 4-phosphate + D-Xylulose 5-phosphate (R01067, EC 2.2.1.1). Catalysed by transketolase: MZO21_06195, MZO21_06200, tkt (MZO21_06875).
  D-Glyceraldehyde 3-phosphate + Sedoheptulose 7-phosphate <=> D-Xylulose 5-phosphate + D-Ribose 5-phosphate. Sedoheptulose 7-phosphate + D-Glyceraldehyde 3-phosphate <=> D-Ribose 5-phosphate + D-Xylulose 5-phosphate (R01641, EC 2.2.1.1). Catalysed by transketolase: MZO21_06195, MZO21_06200, tkt.
  D-Ribose 5-phosphate <=> 5-Phospho-alpha-D-ribose 1-diphosphate. ATP + D-Ribose 5-phosphate <=> AMP + 5-Phospho-alpha-D-ribose 1-diphosphate (R01049, EC 2.7.6.1). Catalysed by ribose-phosphate pyrophosphokinase: MZO21_09215.
  D-Ribose 5-phosphate <=> D-Ribulose 5-phosphate (R01056, EC 5.3.1.6). Catalysed by ribose 5-phosphate isomerase A: rpiA (MZO21_06125).
  D-Glyceraldehyde 3-phosphate + Sedoheptulose 7-phosphate <=> D-Erythrose 4-phosphate + D-Fructose 6-phosphate. Sedoheptulose 7-phosphate + D-Glyceraldehyde 3-phosphate <=> D-Erythrose 4-phosphate + D-Fructose 6-phosphate (R08575, EC 2.2.1.2). Catalysed by transaldolase: tal (MZO21_05915).
  D-Fructose 6-phosphate <=> D-Fructose 1,6-bisphosphate. D-Fructose 1,6-bisphosphate + H2O <=> D-Fructose 6-phosphate + Orthophosphate (R00762, EC 3.1.3.11). Catalysed by fructose-1,6-bisphosphatase I: MZO21_08420.
  2-Oxoadipate <=> Glutaryl-CoA. 2-Oxoadipate + CoA + NAD+ <=> Glutaryl-CoA + CO2 + NADH + H+ (R01933, EC 1.2.1.-). Catalysed by dihydrolipoyl dehydrogenase: MZO21_02235, lpdA; 2-oxoglutarate dehydrogenase E2 component (dihydrolipoamide succinyltransferase): odhB.
  Chlortetracycline <=> 11a-Hydroxy-7-chlortetracycline. Chlortetracycline + NADPH + H+ + Oxygen <=> 11a-Hydroxy-7-chlortetracycline + NADP+ + H2O (R11526, EC 1.14.13.231). Catalysed by tetracycline 11a-monooxygenase, tetracycline resistance protein: MZO21_13965.
  Indole <=> L-Tryptophan. L-Serine + Indole <=> L-Tryptophan + H2O (R00674, EC 4.2.1.20). Catalysed by tryptophan synthase alpha chain: trpA; tryptophan synthase beta chain: trpB.
  meso-2,6-Diaminoheptanedioate <=> L-2-Amino-6-oxoheptanedioate. meso-2,6-Diaminoheptanedioate + NADP+ + H2O <=> L-2-Amino-6-oxoheptanedioate + Ammonia + NADPH + H+ (R02755, EC 1.4.1.16). Catalysed by diaminopimelate dehydrogenase: MZO21_02845.
  Prephenate <=> 3-(4-Hydroxyphenyl)pyruvate. Prephenate + NAD+ <=> 3-(4-Hydroxyphenyl)pyruvate + CO2 + NADH + H+ (R01728, EC 1.3.1.12). Catalysed by cyclohexadieny/prephenate dehydrogenase / 3-phosphoshikimate 1-carboxyvinyltransferase: MZO21_04840.
  Isocitrate <=> Oxalosuccinate. Isocitrate + NADP+ <=> Oxalosuccinate + NADPH + H+ (R01899, EC 1.1.1.42). Catalysed by isocitrate dehydrogenase: MZO21_05275.
  Oxalosuccinate <=> 2-Oxoglutarate. Oxalosuccinate <=> 2-Oxoglutarate + CO2 (R00268, EC 1.1.1.42). Catalysed by isocitrate dehydrogenase: MZO21_05275.
  (S)-Malate <=> Oxaloacetate. (S)-Malate + Quinone <=> Oxaloacetate + Hydroquinone (R00361, EC 1.1.5.4). Catalysed by malate dehydrogenase (quinone): mqo (MZO21_06650), mqo (MZO21_14610).
  (S)-Malate <=> Fumarate. (S)-Malate <=> Fumarate + H2O (R01082, EC 4.2.1.2). Catalysed by fumarate hydratase, class I: MZO21_10640; fumarate hydratase, class II: fumC (MZO21_06610).
  D-Glucose 1-phosphate <=> alpha-D-Glucose 6-phosphate (R00959, EC 5.4.2.2). Catalysed by phosphomannomutase / phosphoglucomutase: MZO21_09605.
  alpha-D-Glucose 6-phosphate <=> beta-D-Glucose 6-phosphate (R02739, EC 5.3.1.9). Catalysed by glucose-6-phosphate isomerase: pgi (MZO21_12410).
  alpha-D-Glucose 6-phosphate <=> beta-D-Fructose 6-phosphate (R02740, EC 5.3.1.9). Catalysed by glucose-6-phosphate isomerase: pgi.
  alpha-D-Glucose 6-phosphate <=> D-Fructose 6-phosphate (R13199, EC 5.3.1.9). Catalysed by glucose-6-phosphate isomerase: pgi.
  D-Glucose 1-phosphate <=> D-Glucose 6-phosphate (R08639, EC 5.4.2.2). Catalysed by phosphomannomutase / phosphoglucomutase: MZO21_09605.
  D-Glucose 6-phosphate <=> D-Fructose 6-phosphate (R00771, EC 5.3.1.9). Catalysed by glucose-6-phosphate isomerase: pgi.
  1D-myo-Inositol 3-phosphate <=> myo-Inositol. 1D-myo-Inositol 3-phosphate + H2O <=> myo-Inositol + Orthophosphate (R01187, EC 3.1.3.25). Catalysed by myo-inositol-1(or 4)-monophosphatase: MZO21_01530.
  L-Homoserine <=> O-Succinyl-L-homoserine. Succinyl-CoA + L-Homoserine <=> CoA + O-Succinyl-L-homoserine (R01777, EC 2.3.1.46). Catalysed by homoserine O-acetyltransferase/O-succinyltransferase: MZO21_10685.
  Succinate <=> Succinyl-CoA. ATP + Succinate + CoA <=> ADP + Orthophosphate + Succinyl-CoA (R00405, EC 6.2.1.5). Catalysed by succinyl-CoA synthetase alpha subunit: sucD (MZO21_09040); succinyl-CoA synthetase beta subunit: sucC (MZO21_09045).
  Succinate <=> Fumarate. Quinone + Succinate <=> Hydroquinone + Fumarate (R02164, EC 1.3.5.1). Catalysed by succinate dehydrogenase flavoprotein subunit: MZO21_09070; succinate dehydrogenase iron-sulfur subunit: MZO21_09065; succinate dehydrogenase cytochrome b subunit: sdhC (MZO21_09080); succinate dehydrogenase membrane anchor subunit: sdhD (MZO21_09075).
  Succinate <=> Succinyl-CoA. Succinyl-CoA + Acetate <=> Acetyl-CoA + Succinate (R10343, EC 2.8.3.18). Catalysed by succinyl-CoA:acetate CoA-transferase: MZO21_01005.
  L-Threonine <=> 2-Oxobutanoate. L-Threonine <=> 2-Oxobutanoate + Ammonia (R00996, EC 4.3.1.19). Catalysed by threonine dehydratase: ilvA.
  Fe-coproporphyrin III <=> Coproporphyrin III. Fe-coproporphyrin III + 2 H+ <=> Coproporphyrin III + Fe2+ (R11329, EC 4.99.1.9). Catalysed by protoporphyrin/coproporphyrin ferrochelatase: hemH.
  Aminofructose 6-phosphate <=> Iminoerythrose 4-phosphate. Aminofructose 6-phosphate + D-Ribose 5-phosphate <=> Iminoerythrose 4-phosphate + Sedoheptulose 7-phosphate (R06590, EC 2.2.1.1). Catalysed by transketolase: MZO21_06195, MZO21_06200, tkt.
  AMP <=> ADP. ATP + AMP <=> 2 ADP (R00127, EC 2.7.4.3). Catalysed by adenylate kinase: adk (MZO21_08895).
  IMP <=> 1-(5'-Phosphoribosyl)-5-formamido-4-imidazolecarboxamide. IMP + H2O <=> 1-(5'-Phosphoribosyl)-5-formamido-4-imidazolecarboxamide (R01127, EC 3.5.4.10). Catalysed by phosphoribosylaminoimidazolecarboxamide formyltransferase / IMP cyclohydrolase: purH (MZO21_05620).
  IMP <=> Xanthosine 5'-phosphate. IMP + NAD+ + H2O <=> Xanthosine 5'-phosphate + NADH + H+ (R01130, EC 1.1.1.205). Catalysed by IMP dehydrogenase: guaB (MZO21_00660).
  Xanthosine 5'-phosphate <=> Xanthine. Xanthosine 5'-phosphate + Diphosphate <=> Xanthine + 5-Phospho-alpha-D-ribose 1-diphosphate (R02142, EC 2.4.2.22, 2.4.2.8). Catalysed by hypoxanthine phosphoribosyltransferase: hpt (MZO21_12710); xanthine phosphoribosyltransferase: MZO21_02115.
  Xanthosine 5'-phosphate <=> Xanthosine. Xanthosine 5'-phosphate + H2O <=> Xanthosine + Orthophosphate (R02719, EC 3.1.3.5). Catalysed by 5'/3'-nucleotidase: surE (MZO21_05175).
  Xanthosine <=> Xanthine. Xanthosine + Orthophosphate <=> Xanthine + alpha-D-Ribose 1-phosphate (R02297, EC 2.4.2.1). Catalysed by purine/pyrimidine-nucleoside phosphorylase: MZO21_11270.
  L-Asparagine <=> L-Aspartate. L-Asparagine + H2O <=> L-Aspartate + Ammonia (R00485, EC 3.5.1.1, 3.5.1.38). Catalysed by L-asparaginase: MZO21_01925; glutamin-(asparagin-)ase: MZO21_07805.
  Sulfate <=> Adenylyl sulfate. ATP + Sulfate <=> Diphosphate + Adenylyl sulfate (R00529, EC 2.7.7.4). Catalysed by sulfate adenylyltransferase subunit 1: cysN (MZO21_04010); sulfate adenylyltransferase subunit 2: cysD (MZO21_04005).
  N-Acetylornithine <=> L-Ornithine. N-Acetylornithine + H2O <=> Acetate + L-Ornithine (R00669, EC 3.5.1.16). Catalysed by acetylornithine deacetylase: argE (MZO21_07655).
  Ethanol <=> Acetaldehyde. Ethanol + NADP+ <=> Acetaldehyde + NADPH + H+ (R00746, EC 1.1.1.2). Catalysed by alcohol dehydrogenase (NADP+): MZO21_06240.
  Ethanol <=> Acetaldehyde. Ethanol + NAD+ <=> Acetaldehyde + NADH + H+ (R00754, EC 1.1.1.1). Catalysed by alcohol dehydrogenase: MZO21_09305; S-(hydroxymethyl)glutathione dehydrogenase / alcohol dehydrogenase: MZO21_06320, MZO21_07600; alcohol dehydrogenase: MZO21_06230.
  5-Phosphoribosylamine <=> 5-Phospho-alpha-D-ribose 1-diphosphate. 5-Phosphoribosylamine + Diphosphate + L-Glutamate <=> L-Glutamine + 5-Phospho-alpha-D-ribose 1-diphosphate + H2O (R01072, EC 2.4.2.14). Catalysed by amidophosphoribosyltransferase: purF (MZO21_05515).
  L-Leucine <=> 4-Methyl-2-oxopentanoate. L-Leucine + 2-Oxoglutarate <=> 4-Methyl-2-oxopentanoate + L-Glutamate (R01090, EC 2.6.1.42). Catalysed by branched-chain amino acid aminotransferase: MZO21_10310.
  Butanoyl-CoA <=> Crotonoyl-CoA. Butanoyl-CoA + FAD <=> FADH2 + Crotonoyl-CoA (R01175, EC 1.3.8.7). Catalysed by acyl-CoA dehydrogenase: MZO21_06375.
  (S)-3-Hydroxybutanoyl-CoA <=> Acetoacetyl-CoA. (S)-3-Hydroxybutanoyl-CoA + NAD+ <=> Acetoacetyl-CoA + NADH + H+ (R01975, EC 1.1.1.35). Catalysed by 3-hydroxyacyl-CoA dehydrogenase / enoyl-CoA hydratase / 3-hydroxybutyryl-CoA epimerase: MZO21_09865; 3-hydroxyacyl-CoA dehydrogenase / enoyl-CoA hydratase / 3-hydroxybutyryl-CoA epimerase / enoyl-CoA isomerase: fadB (MZO21_11330).
  N-Acetylornithine <=> N-Acetyl-L-glutamate 5-semialdehyde. N-Acetylornithine + 2-Oxoglutarate <=> N-Acetyl-L-glutamate 5-semialdehyde + L-Glutamate (R02283, EC 2.6.1.11). Catalysed by acetylornithine/N-succinyldiaminopimelate aminotransferase: MZO21_05190.
  Long-chain aldehyde <=> Long-chain acyl-CoA. Long-chain aldehyde + CoA + NADP+ <=> Long-chain acyl-CoA + NADPH + H+ (R02620, EC 1.2.1.-). Catalysed by fatty acyl-CoA reductase: MZO21_01030.
  Long-chain alcohol <=> Wax ester. Long-chain acyl-CoA + Long-chain alcohol <=> CoA + Wax ester (R13459, EC 2.3.1.75). Catalysed by wax synthase / diacylglycerol O-acyltransferase: MZO21_03395.
  (S)-3-Hydroxybutanoyl-CoA <=> Crotonoyl-CoA. (S)-3-Hydroxybutanoyl-CoA <=> Crotonoyl-CoA + H2O (R03026, EC 4.2.1.17). Catalysed by 3-hydroxyacyl-CoA dehydrogenase / enoyl-CoA hydratase / 3-hydroxybutyryl-CoA epimerase: MZO21_09865; 3-hydroxyacyl-CoA dehydrogenase / enoyl-CoA hydratase / 3-hydroxybutyryl-CoA epimerase / enoyl-CoA isomerase: fadB.
  (S)-2-Methylbutanoyl-CoA <=> 2-Methylbut-2-enoyl-CoA. (S)-2-Methylbutanoyl-CoA + Acceptor <=> 2-Methylbut-2-enoyl-CoA + Reduced acceptor (R03172, EC 1.3.8.7). Catalysed by acyl-CoA dehydrogenase: MZO21_06375.
  5-Phosphoribosylamine <=> 5'-Phosphoribosylglycinamide. ATP + 5-Phosphoribosylamine + Glycine <=> ADP + Orthophosphate + 5'-Phosphoribosylglycinamide (R04144, EC 6.3.4.13). Catalysed by phosphoribosylamine---glycine ligase: purD (MZO21_05615).
  5'-Phosphoribosylglycinamide <=> 5'-Phosphoribosyl-N-formylglycinamide. 10-Formyltetrahydrofolate + 5'-Phosphoribosylglycinamide <=> Tetrahydrofolate + 5'-Phosphoribosyl-N-formylglycinamide (R04325, EC 2.1.2.2). Catalysed by phosphoribosylglycinamide formyltransferase 1: purN (MZO21_08460).
  5'-Phosphoribosyl-N-formylglycinamide <=> 2-(Formamido)-N1-(5'-phosphoribosyl)acetamidine. ATP + 5'-Phosphoribosyl-N-formylglycinamide + L-Glutamine + H2O <=> ADP + Orthophosphate + 2-(Formamido)-N1-(5'-phosphoribosyl)acetamidine + L-Glutamate (R04463, EC 6.3.5.3). Catalysed by phosphoribosylformylglycinamidine synthase: purL (MZO21_08350).
  2-(Formamido)-N1-(5'-phosphoribosyl)acetamidine <=> Aminoimidazole ribotide. ATP + 2-(Formamido)-N1-(5'-phosphoribosyl)acetamidine <=> ADP + Orthophosphate + Aminoimidazole ribotide (R04208, EC 6.3.3.1). Catalysed by phosphoribosylformylglycinamidine cyclo-ligase: purM (MZO21_08455).
  Aminoimidazole ribotide <=> 5-Carboxyamino-1-(5-phospho-D-ribosyl)imidazole. ATP + Aminoimidazole ribotide + HCO3- <=> ADP + Orthophosphate + 5-Carboxyamino-1-(5-phospho-D-ribosyl)imidazole (R07404, EC 6.3.4.18). Catalysed by 5-(carboxyamino)imidazole ribonucleotide synthase: MZO21_12655.
  5-Carboxyamino-1-(5-phospho-D-ribosyl)imidazole <=> 1-(5-Phospho-D-ribosyl)-5-amino-4-imidazolecarboxylate (R07405, EC 5.4.99.18). Catalysed by 5-(carboxyamino)imidazole ribonucleotide mutase: purE (MZO21_12660).
  1-(5-Phospho-D-ribosyl)-5-amino-4-imidazolecarboxylate <=> 1-(5'-Phosphoribosyl)-5-amino-4-(N-succinocarboxamide)-imidazole. ATP + 1-(5-Phospho-D-ribosyl)-5-amino-4-imidazolecarboxylate + L-Aspartate <=> ADP + Orthophosphate + 1-(5'-Phosphoribosyl)-5-amino-4-(N-succinocarboxamide)-imidazole (R04591, EC 6.3.2.6). Catalysed by phosphoribosylaminoimidazole-succinocarboxamide synthase: MZO21_00335.
  1-(5'-Phosphoribosyl)-5-amino-4-(N-succinocarboxamide)-imidazole <=> 1-(5'-Phosphoribosyl)-5-amino-4-imidazolecarboxamide. 1-(5'-Phosphoribosyl)-5-amino-4-(N-succinocarboxamide)-imidazole <=> Fumarate + 1-(5'-Phosphoribosyl)-5-amino-4-imidazolecarboxamide (R04559, EC 4.3.2.2). Catalysed by adenylosuccinate lyase: purB (MZO21_05120).
  1-(5'-Phosphoribosyl)-5-amino-4-imidazolecarboxamide <=> 1-(5'-Phosphoribosyl)-5-formamido-4-imidazolecarboxamide. 10-Formyltetrahydrofolate + 1-(5'-Phosphoribosyl)-5-amino-4-imidazolecarboxamide <=> Tetrahydrofolate + 1-(5'-Phosphoribosyl)-5-formamido-4-imidazolecarboxamide (R04560, EC 2.1.2.3). Catalysed by phosphoribosylaminoimidazolecarboxamide formyltransferase / IMP cyclohydrolase: purH.
  5'-Phosphoribosylglycinamide <=> 5'-Phosphoribosyl-N-formylglycinamide. Formate + ATP + 5'-Phosphoribosylglycinamide <=> ADP + Orthophosphate + 5'-Phosphoribosyl-N-formylglycinamide (R06974, EC 6.3.1.21). Catalysed by phosphoribosylglycinamide formyltransferase 2: purT (MZO21_07770).
  (2S,3S)-3-Hydroxy-2-methylbutanoyl-CoA <=> 2-Methylacetoacetyl-CoA. (2S,3S)-3-Hydroxy-2-methylbutanoyl-CoA + NAD+ <=> 2-Methylacetoacetyl-CoA + NADH + H+ (R04203, EC 1.1.1.35). Catalysed by 3-hydroxyacyl-CoA dehydrogenase / enoyl-CoA hydratase / 3-hydroxybutyryl-CoA epimerase: MZO21_09865; 3-hydroxyacyl-CoA dehydrogenase / enoyl-CoA hydratase / 3-hydroxybutyryl-CoA epimerase / enoyl-CoA isomerase: fadB.
  (2S,3S)-3-Hydroxy-2-methylbutanoyl-CoA <=> 2-Methylbut-2-enoyl-CoA. (2S,3S)-3-Hydroxy-2-methylbutanoyl-CoA <=> 2-Methylbut-2-enoyl-CoA + H2O (R04204, EC 4.2.1.17). Catalysed by 3-hydroxyacyl-CoA dehydrogenase / enoyl-CoA hydratase / 3-hydroxybutyryl-CoA epimerase: MZO21_09865; 3-hydroxyacyl-CoA dehydrogenase / enoyl-CoA hydratase / 3-hydroxybutyryl-CoA epimerase / enoyl-CoA isomerase: fadB.
  2-Octaprenyl-6-methoxy-1,4-benzoquinone <=> 2-Octaprenyl-3-methyl-6-methoxy-1,4-benzoquinone. 2-Octaprenyl-6-methoxy-1,4-benzoquinone + S-Adenosyl-L-methionine <=> 2-Octaprenyl-3-methyl-6-methoxy-1,4-benzoquinone + S-Adenosyl-L-homocysteine (R04990). Catalysed by demethylmenaquinone methyltransferase / 2-methoxy-6-polyprenyl-1,4-benzoquinol methylase: ubiE.
  2-Octaprenyl-3-methyl-5-hydroxy-6-methoxy-1,4-benzoquinone <=> Ubiquinone-8. 2-Octaprenyl-3-methyl-5-hydroxy-6-methoxy-1,4-benzoquinone + S-Adenosyl-L-methionine <=> Ubiquinone-8 + S-Adenosyl-L-homocysteine (R05614, EC 2.1.1.64). Catalysed by 2-polyprenyl-6-hydroxyphenyl methylase / 3-demethylubiquinone-9 3-methyltransferase: ubiG.
  UDP-glucose <=> D-Glucose 1-phosphate. UTP + D-Glucose 1-phosphate <=> Diphosphate + UDP-glucose (R00289, EC 2.7.7.9). Catalysed by UTP--glucose-1-phosphate uridylyltransferase: galU (MZO21_12420).
  Enzyme N6-(dihydrolipoyl)lysine + NAD+ <=> Enzyme N6-(lipoyl)lysine + NADH + H+ (R07618, EC 1.8.1.4). Catalysed by dihydrolipoyl dehydrogenase: MZO21_02235, lpdA.

## Modules complete in this genome
  Valine/isoleucine biosynthesis, pyruvate => valine / 2-oxobutanoate => isoleucine (M00019)
  Cysteine biosynthesis, serine => cysteine (M00021)
  Shikimate pathway, phosphoenolpyruvate + erythrose-4P => chorismate (M00022)
  Tryptophan biosynthesis, chorismate => tryptophan (M00023)
  Histidine biosynthesis, PRPP => histidine (M00026)
  Glyoxylate cycle (M00012)
  Threonine biosynthesis, aspartate => homoserine => threonine (M00018)
  Heme biosynthesis, plants and bacteria, glutamate => heme (M00121)
  Leucine biosynthesis, 2-oxoisovalerate => 2-oxoisocaproate (M00432)
  Siroheme biosynthesis, glutamyl-tRNA => siroheme (M00846)

## Related pathways
  Glycolysis / Gluconeogenesis; Citrate cycle (TCA cycle); Pentose phosphate pathway; Ascorbate and aldarate metabolism; Ubiquinone and other terpenoid-quinone biosynthesis; Arginine biosynthesis; Purine metabolism; Alanine, aspartate and glutamate metabolism; Tetracycline biosynthesis; Glycine, serine and threonine metabolism; Monobactam biosynthesis; Cysteine and methionine metabolism; Valine, leucine and isoleucine degradation; Valine, leucine and isoleucine biosynthesis; Lysine biosynthesis; Carbapenem biosynthesis; Histidine metabolism; Tryptophan metabolism; Phenylalanine, tyrosine and tryptophan biosynthesis; Novobiocin biosynthesis; Phosphonate and phosphinate metabolism; Cyanoamino acid metabolism; Starch and sucrose metabolism; Streptomycin biosynthesis; Polyketide sugar unit biosynthesis; Acarbose and validamycin biosynthesis; Glycerophospholipid metabolism; alpha-Linolenic acid metabolism; Glyoxylate and dicarboxylate metabolism; Butanoate metabolism; Riboflavin metabolism; Pantothenate and CoA biosynthesis; Porphyrin metabolism; Terpenoid backbone biosynthesis; Biosynthesis of various plant secondary metabolites; Biosynthesis of vancomycin group antibiotics
